One subsystem of cerevisiaeMod1a (notblank/Sacaromises-B-and-C), a genome-scale metabolic model of Saccharomyces cerevisiae S288C: 24 reactions and 12 genes.
The model file names no subsystems; reactions are grouped by the subsystem or pathway that their identifiers have in BiGG, VMH, KEGG or MetaCyc, so a group may be only a fragment of its pathway.

- H+ + Nicotinamide adenine dinucleotide phosphate - reduced + O2 + Tetradecanoyl-CoA (n-C14:0CoA) -> 2 H2O + Nicotinamide adenine dinucleotide phosphate + Tetradecenoyl-CoA (n-C14:1CoA) in the cytosol. Myristicoyl CoA desaturase  n C140CoA   n C141CoA (EC 1.14.19.1), no gene assigned.
- H+ + Nicotinamide adenine dinucleotide phosphate - reduced + O2 + Octadecenoyl-CoA (n-C18:1CoA) -> 2 H2O + Nicotinamide adenine dinucleotide phosphate + Octadecynoyl CoA n C182CoA in the cytosol. Oleoyl CoA desaturase  n C181CoA   n C182CoA, no gene assigned.
- ATP + Coenzyme A + Octadecadienoate n C182 <-> AMP + Octadecynoyl CoA n C182CoA + Diphosphate in the cytosol. Fatty acid  CoA ligase  octadecynoate, encoded by FAA1 [YOR317W] or FAA4 [YMR246W] or FAA3 [YIL009W].
- ATP + Coenzyme A + Decanoate (n-C10:0) <-> AMP + Decanoyl-CoA (n-C10:0CoA) + Diphosphate in the peroxisome/glyoxysome. Fatty acid  CoA ligase  decanoate   peroxisomal (EC 6.2.1.3), encoded by FAA2 [YER015W].
- ATP + Coenzyme A + Dodecanoate (n-C12:0) <-> AMP + Dodecanoyl-CoA (n-C12:0CoA) + Diphosphate in the peroxisome/glyoxysome. Fatty acid  CoA ligase  dodecanoate   peroxisomal (EC 6.2.1.3), encoded by FAA2 [YER015W].
- ATP + Coenzyme A + Tetradecanoate (n-C14:0) <-> AMP + Diphosphate + Tetradecanoyl-CoA (n-C14:0CoA) in the peroxisome/glyoxysome. Fatty acid  CoA ligase  tetradecanoate   peroxisomal, encoded by FAA2 [YER015W].
- ATP + Coenzyme A + Tetradecenoate (n-C14:1) <-> AMP + Diphosphate + Tetradecenoyl-CoA (n-C14:1CoA) in the peroxisome/glyoxysome. Fatty acid  CoA ligase  tetradecenoate   peroxisomal (EC 6.2.1.3), encoded by FAA2 [YER015W].
- ATP + Coenzyme A + Hexadecanoate (n-C16:0) <-> AMP + Palmitoyl-CoA (n-C16:0CoA) + Diphosphate in the peroxisome/glyoxysome. Fatty acid  CoA ligase  hexadecanoate   peroxisomal (EC 6.2.1.3), encoded by FAA2 [YER015W].
- ATP + Coenzyme A + Hexadecenoate (n-C16:1) <-> AMP + Hexadecenoyl-CoA (n-C16:1CoA) + Diphosphate in the peroxisome/glyoxysome. Fatty acid  CoA ligase  hexadecenoate   peroxisomal, encoded by FAA2 [YER015W].
- ATP + Coenzyme A + Tetracosanoate n C240 <-> AMP + Diphosphate + Tetracosanoyl CoA n C240CoA in the peroxisome/glyoxysome. Fatty acid  CoA ligase  n C240   peroxisomal, encoded by FAT1 [YBR041W].
- ATP + Coenzyme A + Hexacosanoate n C260 <-> AMP + Hexacosanoyl CoA n C260CoA + Diphosphate in the peroxisome/glyoxysome. Fatty acid  CoA ligase  n C260   peroxisomal, encoded by FAT1 [YBR041W].
- ATP + Coenzyme A + Octanoate (n-C8:0) <-> AMP + Octanoyl-CoA (n-C8:0CoA) + Diphosphate in the peroxisome/glyoxysome. Fatty acid  CoA ligase  octanoate   peroxisomal (EC 6.2.1.3), encoded by FAA2 [YER015W].
- Dodecanoate (n-C12:0) + 4 H+ + Malonyl CoA + 3 Nicotinamide adenine dinucleotide phosphate - reduced + O2 -> CO2 + Coenzyme A + 3 H2O + 3 Nicotinamide adenine dinucleotide phosphate + Tetradecenoate (n-C14:1) in the cytosol. Fatty acid synthase  n C141, encoded by ELO1 [YJL196C].
- Acyl carrier protein + Acetyl-CoA <-> Acetyl-ACP + Coenzyme A in the mitochondria. Acetyl CoA ACP transacylase (EC 2.3.1.-, 2.3.1.179, 2.3.1.180), encoded by ACP1 [YKL192C] and CEM1 [YER061C] and HTD2 [YHR067W] and MCT1 [YOR221C] and ETR1 [YBR026C] and OAR1 [YKL055C].
- Acetyl-ACP + 9 H+ + 3 Malonyl-[acyl-carrier protein] + 6 Nicotinamide adenine dinucleotide phosphate - reduced -> 3 Acyl carrier protein + 3 CO2 + 3 H2O + 6 Nicotinamide adenine dinucleotide phosphate + Octanoyl-ACP (n-C8:0ACP) in the mitochondria. Fatty acyl ACP synthase  n C80ACP   mitochondrial  lumped reaction, encoded by ACP1 [YKL192C] and CEM1 [YER061C] and HTD2 [YHR067W] and MCT1 [YOR221C] and ETR1 [YBR026C] and OAR1 [YKL055C].
- 3 H+ + Malonyl-[acyl-carrier protein] + 2 Nicotinamide adenine dinucleotide phosphate - reduced + Octanoyl-ACP (n-C8:0ACP) -> Acyl carrier protein + CO2 + Decanoyl-ACP (n-C10:0ACP) + H2O + 2 Nicotinamide adenine dinucleotide phosphate in the mitochondria. Fatty acyl ACP synthase  n C100ACP   mitochondrial, encoded by ACP1 [YKL192C] and CEM1 [YER061C] and HTD2 [YHR067W] and MCT1 [YOR221C] and ETR1 [YBR026C] and OAR1 [YKL055C].
- Decanoyl-ACP (n-C10:0ACP) + 3 H+ + Malonyl-[acyl-carrier protein] + 2 Nicotinamide adenine dinucleotide phosphate - reduced -> Acyl carrier protein + CO2 + Dodecanoyl-ACP (n-C12:0ACP) + H2O + 2 Nicotinamide adenine dinucleotide phosphate in the mitochondria. Fatty acyl ACP synthase  n C120ACP   mitochondrial, encoded by ACP1 [YKL192C] and CEM1 [YER061C] and HTD2 [YHR067W] and MCT1 [YOR221C] and ETR1 [YBR026C] and OAR1 [YKL055C].
- Dodecanoyl-ACP (n-C12:0ACP) + 3 H+ + Malonyl-[acyl-carrier protein] + 2 Nicotinamide adenine dinucleotide phosphate - reduced -> Acyl carrier protein + CO2 + H2O + Myristoyl-ACP (n-C14:0ACP) + 2 Nicotinamide adenine dinucleotide phosphate in the mitochondria. Fatty acyl ACP synthase  n C140ACP   mitochondrial, encoded by ACP1 [YKL192C] and CEM1 [YER061C] and HTD2 [YHR067W] and MCT1 [YOR221C] and ETR1 [YBR026C] and OAR1 [YKL055C].
- 3 H+ + Malonyl-[acyl-carrier protein] + Myristoyl-ACP (n-C14:0ACP) + 2 Nicotinamide adenine dinucleotide phosphate - reduced -> Acyl carrier protein + CO2 + H2O + 2 Nicotinamide adenine dinucleotide phosphate + Palmitoyl-ACP (n-C16:0ACP) in the mitochondria. Fatty acyl ACP synthase  n C160ACP   mitochondrial, encoded by ACP1 [YKL192C] and CEM1 [YER061C] and HTD2 [YHR067W] and MCT1 [YOR221C] and ETR1 [YBR026C] and OAR1 [YKL055C].
- 3 H+ + Malonyl-[acyl-carrier protein] + 2 Nicotinamide adenine dinucleotide phosphate - reduced + Palmitoyl-ACP (n-C16:0ACP) -> Acyl carrier protein + CO2 + H2O + 2 Nicotinamide adenine dinucleotide phosphate + Octadecanoyl-ACP (n-C18:0ACP) in the mitochondria. Fatty acyl ACP synthase  n C180ACP   mitochondrial, encoded by ACP1 [YKL192C] and CEM1 [YER061C] and HTD2 [YHR067W] and MCT1 [YOR221C] and ETR1 [YBR026C] and OAR1 [YKL055C].
- 4 H+ + Malonyl-[acyl-carrier protein] + 3 Nicotinamide adenine dinucleotide phosphate - reduced + O2 + Palmitoyl-ACP (n-C16:0ACP) -> Acyl carrier protein + CO2 + 3 H2O + 3 Nicotinamide adenine dinucleotide phosphate + Cis-octadec-11-enoyl-[acyl-carrier protein] (n-C18:1) in the mitochondria. Fatty acyl ACP synthase  n C181ACP   mitochondrial, encoded by ACP1 [YKL192C] and CEM1 [YER061C] and HTD2 [YHR067W] and MCT1 [YOR221C] and ETR1 [YBR026C] and OAR1 [YKL055C].
- 5 H+ + Malonyl-[acyl-carrier protein] + 4 Nicotinamide adenine dinucleotide phosphate - reduced + 2 O2 + Palmitoyl-ACP (n-C16:0ACP) -> Acyl carrier protein + CO2 + 5 H2O + 4 Nicotinamide adenine dinucleotide phosphate + Octadecynoyl ACP n C182ACP in the mitochondria. Fatty acyl ACP synthase  n C182ACP   mitochondrial, encoded by ACP1 [YKL192C] and CEM1 [YER061C] and HTD2 [YHR067W] and MCT1 [YOR221C] and ETR1 [YBR026C] and OAR1 [YKL055C].
- 4 H+ + Malonyl-[acyl-carrier protein] + Myristoyl-ACP (n-C14:0ACP) + 3 Nicotinamide adenine dinucleotide phosphate - reduced + O2 -> Acyl carrier protein + CO2 + 3 H2O + Cis-hexadec-9-enoyl-[acyl-carrier protein] (n-C16:1) + 3 Nicotinamide adenine dinucleotide phosphate in the mitochondria. Fatty acyl ACP synthase  n C161ACP   mitochondrial, encoded by ACP1 [YKL192C] and CEM1 [YER061C] and HTD2 [YHR067W] and MCT1 [YOR221C] and ETR1 [YBR026C] and OAR1 [YKL055C].
- Dodecanoyl-ACP (n-C12:0ACP) + 4 H+ + Malonyl-[acyl-carrier protein] + 3 Nicotinamide adenine dinucleotide phosphate - reduced + O2 -> Acyl carrier protein + CO2 + 3 H2O + 3 Nicotinamide adenine dinucleotide phosphate + Cis-tetradec-7-enoyl-[acyl-carrier protein] (n-C14:1) in the mitochondria. Fatty acyl ACP synthase  n C141ACP   mitochondrial, encoded by ACP1 [YKL192C] and CEM1 [YER061C] and HTD2 [YHR067W] and MCT1 [YOR221C] and ETR1 [YBR026C] and OAR1 [YKL055C].

Subsystem: Fatty acid biosynthesis